Cardiolipin Biosynthesis CL(20:4(5Z,8Z,11Z,14Z)/18:0/20:4(5Z,8Z,11Z,14Z)/18:1(11Z)) (SMP0079816, PW080832)

Organism: Bos taurus
Category: Metabolic

Summary
Cardiolipin (CL) is an important component of the inner mitochondrial membrane where it constitutes about 20% of the total lipid composition. It is essential for the optimal function of numerous enzymes that are involved in mitochondrial energy metabolism. (Wikipedia) Cardiolipin biosynthesis occurs mainly in the mitochondria, but there also exists an alternative synthesis route for CDP-diacylglycerol that takes place in the endoplasmic reticulum. This second route may supplement this pathway. All membrane-localized enzymes are coloured dark green in the image. First, dihydroxyacetone phosphate (or glycerone phosphate) from glycolysis is used by the cytosolic enzyme glycerol-3-phosphate dehydrogenase [NAD(+)] to synthesize sn-glycerol 3-phosphate. Second, the mitochondrial outer membrane enzyme glycerol-3-phosphate acyltransferase esterifies an acyl-group to the sn-1 position of sn-glycerol 3-phosphate to form 1-acyl-sn-glycerol 3-phosphate (lysophosphatidic acid or LPA). Third, the enzyme 1-acyl-sn-glycerol-3-phosphate acyltransferase converts LPA into phosphatidic acid (PA or 1,2-diacyl-sn-glycerol 3-phosphate) by esterifying an acyl-group to the sn-2 position of the glycerol backbone. PA is then transferred to the inner mitochondrial membrane to continue cardiolipin synthesis. Fourth, magnesium-dependent phosphatidate cytidylyltransferase catalyzes the conversion of PA into CDP-diacylglycerol. Fifth, CDP-diacylglycerol--glycerol-3-phosphate 3-phosphatidyltransferase synthesizes phosphatidylglycerophosphate (PGP). Sixth, phosphatidylglycerophosphatase and protein-tyrosine phosphatase dephosphorylates PGP to form phosphatidylglycerol (PG). Last, cardiolipin synthase catalyzes the synthesis of cardiolipin by transferring a phosphatidyl group from a second CDP-diacylglycerol to PG. It requires a divalent metal cation cofactor.

Reactions
1. NADH + Dihydroxyacetone phosphate + Hydrogen Ion => NAD + Glycerol 3-phosphate; enzyme: Glycerol-3-phosphate dehydrogenase [NAD(+)], cytoplasmic (GPD1)
2. Arachidonyl-CoA + Glycerol 3-phosphate => Coenzyme A + LPA(20:4(5Z,8Z,11Z,14Z)/0:0); enzyme: Dihydroxyacetone phosphate acyltransferase (GNPAT)
3. Stearoyl-CoA + LPA(20:4(5Z,8Z,11Z,14Z)/0:0) => Coenzyme A + PA(20:4(5Z,8Z,11Z,14Z)/18:0); enzyme: 1-acyl-sn-glycerol-3-phosphate acyltransferase delta (AGPAT4)
4. Transport: PA(20:4(5Z,8Z,11Z,14Z)/18:0) [Mitochondrial Outer Membrane] => PA(20:4(5Z,8Z,11Z,14Z)/18:0) [Mitochondrial Inner Membrane]
5. Cytidine triphosphate + PA(20:4(5Z,8Z,11Z,14Z)/18:0) => CDP-DG(20:4(5Z,8Z,11Z,14Z)/18:0) + Pyrophosphate; enzyme: Phosphatidate cytidylyltransferase 2 (CDS2); EC 2.7.7.41
6. CDP-DG(20:4(5Z,8Z,11Z,14Z)/18:0) + Glycerol 3-phosphate => Cytidine monophosphate + PGP(20:4(5Z,8Z,11Z,14Z)/18:0); enzyme: CDP-diacylglycerol--glycerol-3-phosphate 3-phosphatidyltransferase, mitochondrial (PGS1); EC 2.7.8.5
7. Water + PGP(20:4(5Z,8Z,11Z,14Z)/18:0) => PG(20:4(5Z,8Z,11Z,14Z)/18:0) + Phosphate; enzyme: Protein tyrosine phosphatase, mitochondrial 1 (PTPMT1)
8. CDP-DG(20:4(5Z,8Z,11Z,14Z)/18:1(11Z)) + PG(20:4(5Z,8Z,11Z,14Z)/18:0) => Cytidine monophosphate + CL(20:4(5Z,8Z,11Z,14Z)/18:0/20:4(5Z,8Z,11Z,14Z)/18:1(11Z)); enzyme: CRLS1 protein (CRLS1)

Linked pathways
Glycolysis via Dihydroxyacetone phosphate

Proteins
Glycerol-3-phosphate dehydrogenase [NAD(+)], cytoplasmic (GPD1, Q5EA88); Phosphatidate cytidylyltransferase 2 (CDS2, A0JNC1); Dihydroxyacetone phosphate acyltransferase (GNPAT, A4IF87); CDP-diacylglycerol--glycerol-3-phosphate 3-phosphatidyltransferase, mitochondrial (PGS1, Q2KJ28); CRLS1 protein (CRLS1, A5PJS7); Protein tyrosine phosphatase, mitochondrial 1 (PTPMT1, Q2NKZ7); 1-acyl-sn-glycerol-3-phosphate acyltransferase delta (AGPAT4, Q5E9R2)

Metabolites
Arachidonyl-CoA; CDP-DG(20:4(5Z,8Z,11Z,14Z)/18:0); CDP-DG(20:4(5Z,8Z,11Z,14Z)/18:1(11Z)); CL(20:4(5Z,8Z,11Z,14Z)/18:0/20:4(5Z,8Z,11Z,14Z)/18:1(11Z)); Coenzyme A; Cytidine monophosphate; Cytidine triphosphate; Dihydroxyacetone phosphate; Glycerol 3-phosphate; Hydrogen Ion; LPA(20:4(5Z,8Z,11Z,14Z)/0:0); NAD; NADH; PA(20:4(5Z,8Z,11Z,14Z)/18:0); PG(20:4(5Z,8Z,11Z,14Z)/18:0); PGP(20:4(5Z,8Z,11Z,14Z)/18:0); Phosphate; Pyrophosphate; Stearoyl-CoA; Water